One subsystem of 1196169.3 (emmamglass/PATHGENN), a genome-scale metabolic model of Listeria monocytogenes serotype 1/2a str. 10-0933: 8 reactions and 8 genes.
The model file names no subsystems; reactions are grouped by the subsystem or pathway that their identifiers have in BiGG, VMH, KEGG or MetaCyc, so a group may be only a fragment of its pathway.
Gene identifiers with a prefix, such as law:LACWKB8_0528, appear to be sequence matches in KEGG and can belong to other species.

1. Complex_II, EC 1.3.5.1
   Q + Succinate <=> Fumarate + QH2  (cytosol)
   Genes: law:LACWKB8_0528 or lmn:LM5578_0390

2. Fumarate Hydratase, EC 4.2.1.2
   L-Malate <=> H2O + Fumarate  (cytosol)
   Genes: ccv:CCV52592_0433 or lmo:lmo2225

3. Pyruvic Carboxylase, EC 6.4.1.1
   ATP + Pyruvate + H2CO3 => ADP + Phosphate + Oxaloacetate + H+  (cytosol)
   Genes: lmo:lmo1072

4. Citrate Synthase, EC 2.3.3.1, 2.3.3.16, 2.3.3.3
   H2O + Acetyl-CoA + Oxaloacetate => CoA + H+ + Citrate  (cytosol)
   Genes: lmo:lmo1567

5. Aconitate Hydratase, EC 4.2.1.3, 4.2.1.4
   Citrate <=> H2O + cis-Aconitate  (cytosol)
   Genes: lmn:LM5578_1788

6. Aconitate Hydratase, Cytoplasmic, Putative / Citrate Hydro-Lyase/Aconitase, Putative, EC 4.2.1.3
   cis-Aconitate + H2O <=> Isocitrate  (cytosol)
   Genes: lmn:LM5578_1788

7. Isocitrate:Nadp+ Oxidoreductase, EC 1.1.1.42
   NADP + Isocitrate <=> NADPH + H+ + Oxalosuccinate  (cytosol)
   Genes: lmo:lmo1566

8. IDH (ambiguous), EC 1.1.1.42, 4.1.1.-
   Oxalosuccinate + H+ => CO2 + 2-Oxoglutarate  (cytosol)
   Genes: lmo:lmo1566

Subsystem: Citrate cycle (TCA cycle)